BIFIDOSHUNT2 in an organism or community that the file does not name
Subsystem of SRR22360822_bin.19 (ParkinsonLab/Chicken_microbiome), a genome-scale metabolic model of an organism or community that the file does not name. It holds 13 reactions and 3 genes.

1. ATP:pyruvate 2-O-phosphotransferase, EC 2.7.1.40
   H+ + ADP + Phosphoenolpyruvate => ATP + Pyruvate  (cytosol)
   Genes: k141_116150_5265_3538

2. GTP:pyruvate 2-O-phosphotransferase, EC 2.7.1.40
   H+ + Phosphoenolpyruvate + GDP => Pyruvate + GTP  (cytosol)
   Genes: k141_116150_5265_3538

3. CTP:pyruvate 2-O-phosphotransferase, EC 2.7.1.40
   H+ + Phosphoenolpyruvate + CDP => Pyruvate + CTP  (cytosol)
   Genes: k141_116150_5265_3538

4. UTP:pyruvate 2-O-phosphotransferase, EC 2.7.1.40
   H+ + UDP + Phosphoenolpyruvate => UTP + Pyruvate  (cytosol)
   Genes: k141_116150_5265_3538

5. ITP:pyruvate 2-O-phosphotransferase, EC 2.7.1.40
   H+ + Phosphoenolpyruvate + IDP => Pyruvate + ITP  (cytosol)
   Genes: k141_116150_5265_3538

6. D-glucose-6-phosphate aldose-ketose-isomerase, EC 5.3.1.9
   D-glucose-6-phosphate <=> D-fructose-6-phosphate  (cytosol)
   Genes: k141_60005_17492_16347

7. beta-D-Glucose 6-phosphate ketol-isomerase, EC 5.3.1.9
   beta-D-Glucose 6-phosphate <=> D-fructose-6-phosphate  (cytosol)
   Genes: k141_60005_17492_16347

8. dATP:pyruvate 2-O-phosphotransferase, EC 2.7.1.40
   H+ + Phosphoenolpyruvate + dADP => Pyruvate + dATP  (cytosol)
   Genes: k141_116150_5265_3538

9. ATP:3-phospho-D-glycerate 1-phosphotransferase, EC 2.7.2.3
   ATP + 3-Phosphoglycerate <=> ADP + 1,3-Bisphospho-D-glycerate  (cytosol)
   Genes: k141_64881_4284_5333

10. dGTP:pyruvate 2-O-phosphotransferase, EC 2.7.1.40
   H+ + Phosphoenolpyruvate + dGDP => Pyruvate + dGTP  (cytosol)
   Genes: k141_116150_5265_3538

11. NTP:pyruvate O2-phosphotransferase, EC 2.7.1.40
   H+ + Phosphoenolpyruvate + NDP => Pyruvate + NTP  (cytosol)
   Genes: k141_116150_5265_3538

12. alpha-D-Glucose 6-phosphate ketol-isomerase, EC 5.3.1.9
   D-glucose-6-phosphate <=> beta-D-Glucose 6-phosphate  (cytosol)
   Genes: k141_60005_17492_16347

13. alpha-D-Glucose 6-phosphate ketol-isomerase, EC 5.3.1.9
   6-O-phosphonato-alpha-D-glucopyranose <=> 6-O-phosphonato-beta-D-fructofuranose  (cytosol)
   Genes: k141_60005_17492_16347